A KEGG organism pathway
Organism: Mycobacterium tuberculosis 7199-99 (Prokaryotes > Bacteria > Actinomycetota > Mycobacterium)
The steps and any description are KEGG's general ones. This genome's genes are matched to them by orthology.
Only part of this genome's gene assignments is listed here. (part 2 of 2)

Further reactions:
  Isocitrate <=> Glyoxylate. Isocitrate <=> Succinate + Glyoxylate (R00479, EC 4.1.3.1). Catalysed by isocitrate/methylisocitrate lyase: MT7199_0476, aceAb.
  3-Phospho-D-glycerate <=> 3-Phosphonooxypyruvate. 3-Phospho-D-glycerate + NAD+ <=> 3-Phosphonooxypyruvate + NADH + H+ (R01513, EC 1.1.1.95). Catalysed by D-3-phosphoglycerate dehydrogenase / 2-oxoglutarate reductase: MT7199_0747, MT7199_3032.
  D-Fructose 6-phosphate <=> D-Fructose 1,6-bisphosphate. Diphosphate + D-Fructose 6-phosphate <=> Orthophosphate + D-Fructose 1,6-bisphosphate (R00764, EC 2.7.1.90). Catalysed by ATP-dependent phosphofructokinase / diphosphate-dependent phosphofructokinase: MT7199_3047.
  D-Ribose 5-phosphate <=> 5-Phospho-alpha-D-ribose 1-diphosphate. ATP + D-Ribose 5-phosphate <=> AMP + 5-Phospho-alpha-D-ribose 1-diphosphate (R01049, EC 2.7.6.1). Catalysed by ribose-phosphate pyrophosphokinase: MT7199_1041.
  L-Serine <=> O-Acetyl-L-serine. L-Serine + Acetyl-CoA <=> O-Acetyl-L-serine + CoA (R00586, EC 2.3.1.30). Catalysed by serine O-acetyltransferase: cysE (MT7199_2366).
  Hydrogen sulfide + O-Acetyl-L-serine <=> Acetate + L-Cysteine. O-Acetyl-L-serine + Hydrogen sulfide <=> L-Cysteine + Acetate (R00897, EC 2.5.1.47). Catalysed by cysteine synthase: MT7199_2365, MT7199_3748.
  L-Serine <=> 5,10-Methylenetetrahydromethanopterin. L-Serine + 5,6,7,8-Tetrahydromethanopterin <=> 5,10-Methylenetetrahydromethanopterin + Glycine + H2O (R09099, EC 2.1.2.1). Catalysed by glycine hydroxymethyltransferase: MT7199_0071, MT7199_1120.
  2-Phospho-D-glycerate <=> 3-Phospho-D-glycerate (R01518, EC 5.4.2.11). Catalysed by 2,3-bisphosphoglycerate-dependent phosphoglycerate mutase: MT7199_0499.
  alpha-D-Glucose 6-phosphate <=> beta-D-Fructose 6-phosphate (R02740, EC 5.3.1.9). Catalysed by glucose-6-phosphate isomerase: MT7199_0965.
  S-(Hydroxymethyl)glutathione <=> S-Formylglutathione. S-(Hydroxymethyl)glutathione + NAD+ <=> S-Formylglutathione + NADH + H+ (R06983, EC 1.1.1.284). Catalysed by S-(hydroxymethyl)glutathione dehydrogenase / alcohol dehydrogenase: MT7199_0782.
  L-Aspartate 4-semialdehyde <=> (2S,4S)-4-Hydroxy-2,3,4,5-tetrahydrodipicolinate. L-Aspartate 4-semialdehyde + Pyruvate <=> (2S,4S)-4-Hydroxy-2,3,4,5-tetrahydrodipicolinate + H2O (R10147, EC 4.3.3.7). Catalysed by 4-hydroxy-tetrahydrodipicolinate synthase: dapA (MT7199_2786).
  3-Hydroxypimeloyl-CoA <=> 3-Oxopimeloyl-CoA. 3-Hydroxypimeloyl-CoA + NAD+ <=> 3-Oxopimeloyl-CoA + NADH + H+ (R05305, EC 1.1.1.35). Catalysed by 3-hydroxyacyl-CoA dehydrogenase / enoyl-CoA hydratase / 3-hydroxybutyryl-CoA epimerase: fadB.
  3-Oxopimeloyl-CoA <=> Glutaryl-CoA. 3-Oxopimeloyl-CoA + CoA <=> Glutaryl-CoA + Acetyl-CoA (R05586, EC 2.3.1.16). Catalysed by acetyl-CoA acyltransferase: ltp1.
  Urea <=> HCO3- + Ammonia. Urea + 2 H2O <=> HCO3- + 2 Ammonia (R13420, EC 3.5.1.5). Catalysed by urease subunit alpha: MT7199_1876; urease subunit beta: MT7199_1875; urease subunit gamma: MT7199_1874.
  Ammonia <=> L-Glutamine. ATP + L-Glutamate + Ammonia <=> ADP + Orthophosphate + L-Glutamine (R00253, EC 6.3.1.2). Catalysed by glutamine synthetase: MT7199_1904, MT7199_2251, MT7199_2253, MT7199_2892.
  Acrylic acid <=> Acrylamide. Acrylic acid + Ammonia <=> Acrylamide + H2O (R05551, EC 3.5.1.4). Catalysed by amidase: MT7199_1292, MT7199_2394, MT7199_2921, MT7199_3214, MT7199_3423.
  3'-Phosphoadenylyl sulfate <=> Adenylyl sulfate. 3'-Phosphoadenylyl sulfate + H2O <=> Adenylyl sulfate + Orthophosphate (R00508, EC 3.1.3.7). Catalysed by 3'(2'), 5'-bisphosphate nucleotidase: MT7199_2161; bifunctional oligoribonuclease and PAP phosphatase NrnA: MT7199_2869.
  Sulfite <=> Sulfate. Sulfite + Oxygen + H2O <=> Sulfate + Hydrogen peroxide (R00533, EC 1.8.3.1). Catalysed by sulfite oxidase: MT7199_1783.
  O-Succinyl-L-homoserine + Hydrogen sulfide <=> L-Homocysteine + Succinate (R01288, EC 2.5.1.48). Catalysed by cystathionine gamma-synthase: MT7199_1104.
  Hydrogen sulfide <=> Polysulfide. n Hydrogen sulfide + n Quinone <=> Polysulfide + n Hydroquinone (R10152, EC 1.8.5.4). Catalysed by sulfide:quinone oxidoreductase: MT7199_0337.
  Methanethiol <=> Dimethyl sulfide. S-Adenosyl-L-methionine + Methanethiol <=> S-Adenosyl-L-homocysteine + Dimethyl sulfide (R11546, EC 2.1.1.334). Catalysed by methanethiol S-methyltransferase: MT7199_3280.
  Thiosulfate <=> Sulfite. Thiosulfate + Cyanide ion <=> Sulfite + Thiocyanate (R01931, EC 2.8.1.1). Catalysed by thiosulfate/3-mercaptopyruvate sulfurtransferase: cysA2 (MT7199_0834), MT7199_2316, cysA2b (MT7199_3150), MT7199_3325.
  D-Glucose 1-phosphate <=> UDP-glucose. UTP + D-Glucose 1-phosphate <=> Diphosphate + UDP-glucose (R00289, EC 2.7.7.9). Catalysed by UTP--glucose-1-phosphate uridylyltransferase: MT7199_1017.
  UDP-glucose <=> UDP-glucuronate. UDP-glucose + H2O + 2 NAD+ <=> UDP-glucuronate + 2 NADH + 2 H+ (R00286, EC 1.1.1.22). Catalysed by UDPglucose 6-dehydrogenase: MT7199_0328.
  O-Phospho-L-serine <=> L-Serine. O-Phospho-L-serine + H2O <=> L-Serine + Orthophosphate (R00582, EC 3.1.3.3). Catalysed by phosphoserine phosphatase: MT7199_3076.
  Ethanol <=> Acetaldehyde. Ethanol + NADP+ <=> Acetaldehyde + NADPH + H+ (R00746, EC 1.1.1.2). Catalysed by alcohol dehydrogenase (NADP+): MT7199_3079.
  Ethanol <=> Acetaldehyde. Ethanol + NAD+ <=> Acetaldehyde + NADH + H+ (R00754, EC 1.1.1.1). Catalysed by alcohol dehydrogenase: MT7199_0165, MT7199_1566; S-(hydroxymethyl)glutathione dehydrogenase / alcohol dehydrogenase: MT7199_0782; alcohol dehydrogenase, propanol-preferring: MT7199_1888.
  D-Fructose 1-phosphate <=> Glycerone phosphate. D-Fructose 1-phosphate <=> Glycerone phosphate + D-Glyceraldehyde (R02568, EC 4.1.2.13). Catalysed by fructose-bisphosphate aldolase, class II: MT7199_0369.
  beta-D-Glucose <=> beta-D-Glucose 6-phosphate. ATP + beta-D-Glucose <=> ADP + beta-D-Glucose 6-phosphate (R01600, EC 2.7.1.2). Catalysed by glucokinase: MT7199_0668.
  beta-D-Glucose <=> beta-D-Glucose 6-phosphate. Polyphosphate + beta-D-Glucose <=> Polyphosphate + beta-D-Glucose 6-phosphate (R02187, EC 2.7.1.63). Catalysed by polyphosphate glucokinase: MT7199_2734.
  alpha-D-Glucose <=> alpha-D-Glucose 6-phosphate. ATP + alpha-D-Glucose <=> ADP + alpha-D-Glucose 6-phosphate (R01786, EC 2.7.1.2). Catalysed by glucokinase: MT7199_0668.
  alpha-D-Glucose <=> alpha-D-Glucose 6-phosphate. Polyphosphate + alpha-D-Glucose <=> Polyphosphate + alpha-D-Glucose 6-phosphate (R02189, EC 2.7.1.63). Catalysed by polyphosphate glucokinase: MT7199_2734.
  D-Glucose 1-phosphate <=> alpha-D-Glucose 6-phosphate (R00959, EC 5.4.2.2). Catalysed by phosphoglucomutase: MT7199_3102.
  Butanal <=> Butanoyl-CoA. Butanal + CoA + NAD+ <=> Butanoyl-CoA + NADH + H+ (R01172, EC 1.2.1.10). Catalysed by acetaldehyde dehydrogenase: hsaG.
  Benzoyl phosphate <=> Benzoate. Benzoyl phosphate + H2O <=> Benzoate + Orthophosphate (R01421, EC 3.6.1.7). Catalysed by acylphosphatase: acyP (MT7199_2956).
  Cholesterol <=> Cholest-4-en-3-one. Cholesterol + Oxygen <=> Cholest-4-en-3-one + Hydrogen peroxide (R01459, EC 1.1.3.6). Catalysed by cholesterol oxidase: MT7199_3456.
  Cholest-4-en-3-one <=> Delta4-Dafachronic acid. Cholest-4-en-3-one + 6 Reduced ferredoxin + 6 H+ + 3 Oxygen <=> Delta4-Dafachronic acid + 6 Oxidized ferredoxin + 4 H2O (R11357, EC 1.14.15.29). Catalysed by cholest-4-en-3-one 26-monooxygenase: MT7199_3607.
  Delta4-Dafachronic acid <=> (25S)-3-Oxocholest-4-en-26-oyl-CoA. ATP + Delta4-Dafachronic acid + CoA <=> AMP + Diphosphate + (25S)-3-Oxocholest-4-en-26-oyl-CoA (R10770, EC 6.2.1.42). Catalysed by 3-oxocholest-4-en-26-oate---CoA ligase: MT7199_3575.
  Cholest-4-en-3-one <=> (25R)-3-Oxocholest-4-en-26-oate. Cholest-4-en-3-one + 6 Reduced [2Fe-2S] ferredoxin + 3 Oxygen <=> (25R)-3-Oxocholest-4-en-26-oate + 6 Oxidized [2Fe-2S] ferredoxin + 4 H2O (R11361, EC 1.14.15.28). Catalysed by cholest-4-en-3-one 26-monooxygenase: MT7199_3578.
  (25R)-3-Oxocholest-4-en-26-oate <=> (25R)-3-Oxocholest-4-en-26-oyl-CoA. (25R)-3-Oxocholest-4-en-26-oate + ATP + CoA <=> (25R)-3-Oxocholest-4-en-26-oyl-CoA + AMP + Diphosphate (R13461, EC 6.2.1.42). Catalysed by 3-oxocholest-4-en-26-oate---CoA ligase: MT7199_3575.
  Pyridoxamine <=> Pyridoxal. Pyridoxamine + H2O + Oxygen <=> Pyridoxal + Ammonia + Hydrogen peroxide (R01710, EC 1.4.3.5). Catalysed by pyridoxamine 5'-phosphate oxidase: MT7199_2640.
  Pyridoxine <=> Pyridoxal. Pyridoxine + Oxygen <=> Pyridoxal + Hydrogen peroxide (R01711, EC 1.4.3.5). Catalysed by pyridoxamine 5'-phosphate oxidase: MT7199_2640.
  L-Homoserine <=> O-Phospho-L-homoserine. ATP + L-Homoserine <=> ADP + O-Phospho-L-homoserine (R01771, EC 2.7.1.39). Catalysed by homoserine kinase: MT7199_1326.
  O-Phospho-L-homoserine <=> L-Threonine. O-Phospho-L-homoserine + H2O <=> L-Threonine + Orthophosphate (R01466, EC 4.2.3.1). Catalysed by threonine synthase: MT7199_1325.
  L-Homoserine <=> L-Aspartate 4-semialdehyde. L-Homoserine + NAD+ <=> L-Aspartate 4-semialdehyde + NADH + H+ (R01773, EC 1.1.1.3). Catalysed by homoserine dehydrogenase: MT7199_1324.
  L-Homoserine <=> L-Aspartate 4-semialdehyde. L-Homoserine + NADP+ <=> L-Aspartate 4-semialdehyde + NADPH + H+ (R01775, EC 1.1.1.3). Catalysed by homoserine dehydrogenase: MT7199_1324.
  L-Homoserine <=> O-Succinyl-L-homoserine. Succinyl-CoA + L-Homoserine <=> CoA + O-Succinyl-L-homoserine (R01777, EC 2.3.1.46). Catalysed by homoserine O-acetyltransferase/O-succinyltransferase: MT7199_3388.
  Androstenedione <=> Androsta-1,4-diene-3,17-dione. Androstenedione + Acceptor <=> Androsta-1,4-diene-3,17-dione + Reduced acceptor (R09884, EC 1.3.99.4). Catalysed by 3-oxosteroid 1-dehydrogenase: kstD (MT7199_3599).
  Androsta-1,4-diene-3,17-dione <=> 9alpha-Hydroxyandrosta-1,4-diene-3,17-dione. Androsta-1,4-diene-3,17-dione + 2 Reduced ferredoxin + 2 H+ + Oxygen <=> 9alpha-Hydroxyandrosta-1,4-diene-3,17-dione + 2 Oxidized ferredoxin + H2O (R09860, EC 1.14.15.30). Catalysed by 3-ketosteroid 9alpha-monooxygenase subunit A: MT7199_3587; 3-ketosteroid 9alpha-monooxygenase subunit B: MT7199_3634.
  3-Hydroxy-9,10-secoandrosta-1,3,5(10)-triene-9,17-dione <=> 3,4-Dihydroxy-9,10-secoandrosta-1,3,5(10)-triene-9,17-dione. 3-Hydroxy-9,10-secoandrosta-1,3,5(10)-triene-9,17-dione + Reduced FMN + Oxygen <=> 3,4-Dihydroxy-9,10-secoandrosta-1,3,5(10)-triene-9,17-dione + FMN + H2O (R09819, EC 1.14.14.12). Catalysed by 3-hydroxy-9,10-secoandrosta-1,3,5(10)-triene-9,17-dione monooxygenase: MT7199_3633.
  3,4-Dihydroxy-9,10-secoandrosta-1,3,5(10)-triene-9,17-dione <=> 3-Hydroxy-5,9,17-trioxo-4,5:9,10-disecoandrosta-1(10),2-dien-4-oate. 3,4-Dihydroxy-9,10-secoandrosta-1,3,5(10)-triene-9,17-dione + Oxygen <=> 3-Hydroxy-5,9,17-trioxo-4,5:9,10-disecoandrosta-1(10),2-dien-4-oate (R04597, EC 1.13.11.25). Catalysed by 3,4-dihydroxy-9,10-secoandrosta-1,3,5(10)-triene-9,17-dione 4,5-dioxygenase: MT7199_3631.
  Links 3-Hydroxy-5,9,17-trioxo-4,5:9,10-disecoandrosta-1(10),2-dien-4-oate and 3-[(3aS,4S,7aS)-7a-Methyl-1,5-dioxo-octahydro-1H-inden-4-yl]propanoate. 3-Hydroxy-5,9,17-trioxo-4,5:9,10-disecoandrosta-1(10),2-dien-4-oate + H2O <=> 3-[(3aS,4S,7aS)-7a-Methyl-1,5-dioxo-octahydro-1H-inden-4-yl]propanoate + (2Z,4Z)-2-Hydroxyhexa-2,4-dienoate (R09883, EC 3.7.1.17). Catalysed by 4,5:9,10-diseco-3-hydroxy-5,9,17-trioxoandrosta-1(10),2-diene-4-oate hydrolase: MT7199_3632.
  3-[(3aS,4S,7aS)-7a-Methyl-1,5-dioxo-octahydro-1H-inden-4-yl]propanoate <=> 3-[(3aS,4S,7aS)-7a-Methyl-1,5-dioxo-octahydro-1H-inden-4-yl]propanoyl-CoA. ATP + 3-[(3aS,4S,7aS)-7a-Methyl-1,5-dioxo-octahydro-1H-inden-4-yl]propanoate + CoA <=> AMP + Diphosphate + 3-[(3aS,4S,7aS)-7a-Methyl-1,5-dioxo-octahydro-1H-inden-4-yl]propanoyl-CoA (R10769, EC 6.2.1.41). Catalysed by HIP---CoA ligase: MT7199_3623.
  N-Succinyl-LL-2,6-diaminoheptanedioate <=> LL-2,6-Diaminoheptanedioate. N-Succinyl-LL-2,6-diaminoheptanedioate + H2O <=> Succinate + LL-2,6-Diaminoheptanedioate (R02734, EC 3.5.1.18). Catalysed by succinyl-diaminopimelate desuccinylase: dapE (MT7199_1231).
  LL-2,6-Diaminoheptanedioate <=> meso-2,6-Diaminoheptanedioate (R02735, EC 5.1.1.7). Catalysed by diaminopimelate epimerase: MT7199_2758.
  meso-2,6-Diaminoheptanedioate <=> L-Lysine. meso-2,6-Diaminoheptanedioate <=> L-Lysine + CO2 (R00451, EC 4.1.1.20). Catalysed by diaminopimelate decarboxylase: MT7199_1323.
  L-Fuculose 1-phosphate <=> (S)-Lactaldehyde + Glycerone phosphate. L-Fuculose 1-phosphate <=> Glycerone phosphate + (S)-Lactaldehyde (R02262, EC 4.1.2.17). Catalysed by L-fuculose-phosphate aldolase: fucA (MT7199_0746).
  2-Carboxy-2,5-dihydro-5-oxofuran-2-acetate <=> 2-Oxo-2,3-dihydrofuran-5-acetate. 2-Carboxy-2,5-dihydro-5-oxofuran-2-acetate <=> 2-Oxo-2,3-dihydrofuran-5-acetate + CO2 (R03470, EC 4.1.1.44). Catalysed by 4-carboxymuconolactone decarboxylase: MT7199_0792.
  D-Allose 6-phosphate <=> D-Allulose 6-phosphate (R09030, EC 5.3.1.6). Catalysed by ribose 5-phosphate isomerase B: MT7199_2498.
  7-Methyl-3-oxo-6-octenoyl-CoA <=> 5-Methylhex-4-enoyl-CoA + Acetyl-CoA. 7-Methyl-3-oxo-6-octenoyl-CoA + CoA <=> 5-Methylhex-4-enoyl-CoA + Acetyl-CoA (R08091, EC 2.3.1.16). Catalysed by acetyl-CoA acyltransferase: ltp1.
  (2E)-5-Methylhexa-2,4-dienoyl-CoA <=> 3-Hydroxy-5-methylhex-4-enoyl-CoA. (2E)-5-Methylhexa-2,4-dienoyl-CoA + H2O <=> 3-Hydroxy-5-methylhex-4-enoyl-CoA (R08093, EC 4.2.1.17). Catalysed by enoyl-CoA hydratase: MT7199_1095, echA12, MT7199_2517, MT7199_3073; 3-hydroxyacyl-CoA dehydrogenase / enoyl-CoA hydratase / 3-hydroxybutyryl-CoA epimerase: fadB.
  3-Hydroxy-5-methylhex-4-enoyl-CoA <=> 5-Methyl-3-oxo-4-hexenoyl-CoA. 3-Hydroxy-5-methylhex-4-enoyl-CoA + NAD+ <=> 5-Methyl-3-oxo-4-hexenoyl-CoA + NADH + H+ (R08094, EC 1.1.1.35). Catalysed by 3-hydroxyacyl-CoA dehydrogenase / enoyl-CoA hydratase / 3-hydroxybutyryl-CoA epimerase: fadB.
  5-Methyl-3-oxo-4-hexenoyl-CoA <=> 3-Methylcrotonyl-CoA. 5-Methyl-3-oxo-4-hexenoyl-CoA + CoA <=> 3-Methylcrotonyl-CoA + Acetyl-CoA (R08095, EC 2.3.1.16). Catalysed by acetyl-CoA acyltransferase: ltp1.
  O-Phospho-L-serine <=> 3-Phosphonooxypyruvate. O-Phospho-L-serine + 2-Oxoglutarate <=> 3-Phosphonooxypyruvate + L-Glutamate (R04173, EC 2.6.1.52). Catalysed by phosphoserine aminotransferase: MT7199_0903.
  2,3,4,5-Tetrahydrodipicolinate <=> (2S,4S)-4-Hydroxy-2,3,4,5-tetrahydrodipicolinate. 2,3,4,5-Tetrahydrodipicolinate + NAD+ + H2O <=> (2S,4S)-4-Hydroxy-2,3,4,5-tetrahydrodipicolinate + NADH + H+ (R04198, EC 1.17.1.8). Catalysed by 4-hydroxy-tetrahydrodipicolinate reductase: MT7199_2806.
  2,3,4,5-Tetrahydrodipicolinate <=> (2S,4S)-4-Hydroxy-2,3,4,5-tetrahydrodipicolinate. 2,3,4,5-Tetrahydrodipicolinate + NADP+ + H2O <=> (2S,4S)-4-Hydroxy-2,3,4,5-tetrahydrodipicolinate + NADPH + H+ (R04199, EC 1.17.1.8). Catalysed by 4-hydroxy-tetrahydrodipicolinate reductase: MT7199_2806.
  Protoanemonin <=> cis-Acetylacrylate. Protoanemonin + H2O <=> cis-Acetylacrylate (R05510, EC 3.1.1.45). Catalysed by carboxymethylenebutenolidase: MT7199_2085, MT7199_2798.
  2,3,4,5-Tetrahydrodipicolinate <=> N-Succinyl-2-L-amino-6-oxoheptanedioate. Succinyl-CoA + 2,3,4,5-Tetrahydrodipicolinate + H2O <=> CoA + N-Succinyl-2-L-amino-6-oxoheptanedioate (R04365, EC 2.3.1.117). Catalysed by 2,3,4,5-tetrahydropyridine-2,6-dicarboxylate N-succinyltransferase: dapD (MT7199_1230).
  N-Succinyl-LL-2,6-diaminoheptanedioate <=> N-Succinyl-2-L-amino-6-oxoheptanedioate. N-Succinyl-LL-2,6-diaminoheptanedioate + 2-Oxoglutarate <=> N-Succinyl-2-L-amino-6-oxoheptanedioate + L-Glutamate (R04475, EC 2.6.1.17). Catalysed by acetylornithine/N-succinyldiaminopimelate aminotransferase: argD (MT7199_1676); N-succinyldiaminopimelate aminotransferase: dapC (MT7199_0877).
  cis-4-Carboxymethylenebut-2-en-4-olide <=> 2-Maleylacetate. cis-4-Carboxymethylenebut-2-en-4-olide + H2O <=> 2-Maleylacetate (R03893, EC 3.1.1.45). Catalysed by carboxymethylenebutenolidase: MT7199_2085, MT7199_2798.
  1,2-Dichloroethane <=> 2-Chloroethanol. 1,2-Dichloroethane + H2O <=> 2-Chloroethanol + Hydrochloric acid (R05284, EC 3.8.1.5). Catalysed by haloalkane dehalogenase: MT7199_1859, MT7199_2321, MT7199_2610.
  Chloroacetaldehyde <=> Chloroacetic acid. Chloroacetaldehyde + NAD+ + H2O <=> Chloroacetic acid + NADH + H+ (R05286, EC 1.2.1.3). Catalysed by aldehyde dehydrogenase (NAD+): MT7199_0149, MT7199_0227, MT7199_0789.
  trans-1,3-Dichloropropene <=> trans-3-Chloro-2-propene-1-ol. trans-1,3-Dichloropropene + H2O <=> trans-3-Chloro-2-propene-1-ol + Hydrochloric acid (R05367, EC 3.8.1.5). Catalysed by haloalkane dehalogenase: MT7199_1859, MT7199_2321, MT7199_2610.
  trans-3-Chloro-2-propene-1-ol <=> trans-3-Chloroallyl aldehyde. trans-3-Chloro-2-propene-1-ol + NAD+ <=> trans-3-Chloroallyl aldehyde + NADH + H+ (R05233, EC 1.1.1.1). Catalysed by alcohol dehydrogenase: MT7199_0165, MT7199_1566; S-(hydroxymethyl)glutathione dehydrogenase / alcohol dehydrogenase: MT7199_0782; alcohol dehydrogenase, propanol-preferring: MT7199_1888.
  trans-3-Chloroallyl aldehyde <=> trans-3-Chloroacrylic acid. trans-3-Chloroallyl aldehyde + H2O <=> trans-3-Chloroacrylic acid + 2 H+ (R05237, EC 1.2.1.3). Catalysed by aldehyde dehydrogenase (NAD+): MT7199_0149, MT7199_0227, MT7199_0789.
  cis-1,3-Dichloropropene <=> cis-3-Chloro-2-propene-1-ol. cis-1,3-Dichloropropene + H2O <=> cis-3-Chloro-2-propene-1-ol + Hydrochloric acid (R05368, EC 3.8.1.5). Catalysed by haloalkane dehalogenase: MT7199_1859, MT7199_2321, MT7199_2610.
  cis-3-Chloro-2-propene-1-ol <=> cis-3-Chloroallyl aldehyde. cis-3-Chloro-2-propene-1-ol + NAD+ <=> cis-3-Chloroallyl aldehyde + NADH + H+ (R05234, EC 1.1.1.1). Catalysed by alcohol dehydrogenase: MT7199_0165, MT7199_1566; S-(hydroxymethyl)glutathione dehydrogenase / alcohol dehydrogenase: MT7199_0782; alcohol dehydrogenase, propanol-preferring: MT7199_1888.
  cis-3-Chloroallyl aldehyde <=> cis-3-Chloroacrylic acid. cis-3-Chloroallyl aldehyde + H2O <=> cis-3-Chloroacrylic acid + 2 H+ (R05238, EC 1.2.1.3). Catalysed by aldehyde dehydrogenase (NAD+): MT7199_0149, MT7199_0227, MT7199_0789.
  1,3,4,6-Tetrachloro-1,4-cyclohexadiene <=> 2,4,5-Trichloro-2,5-cyclohexadiene-1-ol. 1,3,4,6-Tetrachloro-1,4-cyclohexadiene + H2O <=> 2,4,5-Trichloro-2,5-cyclohexadiene-1-ol + Hydrochloric acid (R05369, EC 3.8.1.5). Catalysed by haloalkane dehalogenase: MT7199_1859, MT7199_2321, MT7199_2610.
  2,4,5-Trichloro-2,5-cyclohexadiene-1-ol <=> 2,5-Dichloro-2,5-cyclohexadiene-1,4-diol. 2,4,5-Trichloro-2,5-cyclohexadiene-1-ol + H2O <=> 2,5-Dichloro-2,5-cyclohexadiene-1,4-diol + Hydrochloric acid (R05370, EC 3.8.1.5). Catalysed by haloalkane dehalogenase: MT7199_1859, MT7199_2321, MT7199_2610.
  Hydroxylaminobenzene <=> 2-Aminophenol. 2-Aminophenol <=> Hydroxylaminobenzene (R05383, EC 5.4.4.1). Catalysed by (hydroxyamino)benzene mutase: MT7199_3112.
  Benzoylacetyl-CoA <=> Benzoyl-CoA. Benzoylacetyl-CoA + CoA <=> Benzoyl-CoA + Acetyl-CoA (R05506, EC 2.3.1.16). Catalysed by acetyl-CoA acyltransferase: ltp1.
  Phenylpropanoate <=> cis-3-(Carboxy-ethyl)-3,5-cyclo-hexadiene-1,2-diol. Phenylpropanoate + Oxygen + NADH + H+ <=> cis-3-(Carboxy-ethyl)-3,5-cyclo-hexadiene-1,2-diol + NAD+ (R06782, EC 1.14.12.19). Catalysed by 3-phenylpropionate/trans-cinnamate dioxygenase ferredoxin reductase component: MT7199_1895.
  cis-2-Chloro-4-carboxymethylenebut-2-en-1,4-olide <=> 2-Chloromaleylacetate. cis-2-Chloro-4-carboxymethylenebut-2-en-1,4-olide + H2O <=> 2-Chloromaleylacetate (R05511, EC 3.1.1.45). Catalysed by carboxymethylenebutenolidase: MT7199_2085, MT7199_2798.
  trans-4-Carboxymethylenebut-2-en-4-olide <=> 2-Maleylacetate. trans-4-Carboxymethylenebut-2-en-4-olide + H2O <=> 2-Maleylacetate (R06838, EC 3.1.1.45). Catalysed by carboxymethylenebutenolidase: MT7199_2085, MT7199_2798.
  (R)-Limonene <=> Limonene-1,2-epoxide. (R)-Limonene + NADH + Oxygen + H+ <=> Limonene-1,2-epoxide + NAD+ + H2O (R06398, EC 1.14.13.107). Catalysed by limonene 1,2-monooxygenase: MT7199_3681.
  Limonene-1,2-epoxide <=> Limonene-1,2-diol. Limonene-1,2-epoxide + H2O <=> Limonene-1,2-diol (R05784, EC 3.3.2.8). Catalysed by limonene-1,2-epoxide hydrolase: MT7199_2773.
  2,5-Dichloro-carboxymethylenebut-2-en-4-olide <=> 2,5-Dichloro-4-oxohex-2-enedioate. 2,5-Dichloro-carboxymethylenebut-2-en-4-olide + H2O <=> 2,5-Dichloro-4-oxohex-2-enedioate (R06835, EC 3.1.1.45). Catalysed by carboxymethylenebutenolidase: MT7199_2085, MT7199_2798.
  1-Hydroxymethylnaphthalene <=> 1-Naphthaldehyde. 1-Hydroxymethylnaphthalene + NAD+ <=> 1-Naphthaldehyde + NADH + H+ (R06917, EC 1.1.1.1). Catalysed by alcohol dehydrogenase: MT7199_0165, MT7199_1566; S-(hydroxymethyl)glutathione dehydrogenase / alcohol dehydrogenase: MT7199_0782; alcohol dehydrogenase, propanol-preferring: MT7199_1888.
  (2-Naphthyl)methanol <=> 2-Naphthaldehyde. (2-Naphthyl)methanol + NAD+ <=> 2-Naphthaldehyde + NADH + H+ (R06927, EC 1.1.1.1). Catalysed by alcohol dehydrogenase: MT7199_0165, MT7199_1566; S-(hydroxymethyl)glutathione dehydrogenase / alcohol dehydrogenase: MT7199_0782; alcohol dehydrogenase, propanol-preferring: MT7199_1888.
  2-Phenylacetamide <=> Phenylacetic acid. 2-Phenylacetamide + H2O <=> Phenylacetic acid + Ammonia (R02540, EC 3.5.1.4). Catalysed by amidase: MT7199_1292, MT7199_2394, MT7199_2921, MT7199_3214, MT7199_3423.
  beta-1,2,3,4,5,6-Hexachlorocyclohexane <=> beta-2,3,4,5,6-Pentachlorocyclohexanol. beta-1,2,3,4,5,6-Hexachlorocyclohexane + H2O <=> beta-2,3,4,5,6-Pentachlorocyclohexanol + Hydrochloric acid (R07669, EC 3.8.1.5). Catalysed by haloalkane dehalogenase: MT7199_1859, MT7199_2321, MT7199_2610.
  beta-2,3,4,5,6-Pentachlorocyclohexanol <=> beta-2,3,5,6-Tetrachloro-1,4-cyclohexanediol. beta-2,3,4,5,6-Pentachlorocyclohexanol + H2O <=> beta-2,3,5,6-Tetrachloro-1,4-cyclohexanediol + Hydrochloric acid (R07670, EC 3.8.1.5). Catalysed by haloalkane dehalogenase: MT7199_1859, MT7199_2321, MT7199_2610.
  Thiobenzamide <=> Thiobenzamide S-oxide. Thiobenzamide + Oxygen + NADPH + H+ <=> Thiobenzamide S-oxide + NADP+ + H2O (R07836, EC 1.14.13.-). Catalysed by monooxygenase: MT7199_3117, MT7199_3923.
  Thiobenzamide S-oxide <=> Thiobenzamide S,S-dioxide. Thiobenzamide S-oxide + NADPH + H+ + Oxygen <=> Thiobenzamide S,S-dioxide + NADP+ + H2O (R07837, EC 1.14.13.-). Catalysed by monooxygenase: MT7199_3117, MT7199_3923.
  Benzamide <=> Benzoate. Benzamide + H2O <=> Benzoate + Ammonia (R05590, EC 3.5.1.4). Catalysed by amidase: MT7199_1292, MT7199_2394, MT7199_2921, MT7199_3214, MT7199_3423.
  2,4-Diamino-6-nitrotoluene <=> 4-Acetamido-2-amino-6-nitrotoluene. 2,4-Diamino-6-nitrotoluene + Acetyl-CoA <=> 4-Acetamido-2-amino-6-nitrotoluene + CoA (R08036, EC 2.3.1.5). Catalysed by arylamine N-acetyltransferase: MT7199_3628.
  5-Fluoromuconolactone <=> 2-Maleylacetate. 5-Fluoromuconolactone + H2O <=> 2-Maleylacetate + Hydrofluoric acid (R08120, EC 3.1.1.45). Catalysed by carboxymethylenebutenolidase: MT7199_2085, MT7199_2798.
  4-Fluoromuconolactone <=> 2-Maleylacetate. 4-Fluoromuconolactone + H2O <=> 2-Maleylacetate + Hydrofluoric acid (R08121, EC 3.1.1.45). Catalysed by carboxymethylenebutenolidase: MT7199_2085, MT7199_2798.
  2,3,5-Trichlorodienelactone <=> 2,3,5-Trichloromaleylacetate. 2,3,5-Trichlorodienelactone + H2O <=> 2,3,5-Trichloromaleylacetate (R09136, EC 3.1.1.45). Catalysed by carboxymethylenebutenolidase: MT7199_2085, MT7199_2798.
  3-Chloro-2-methyldienelactone <=> 3-Chloro-2-methylmaleylacetate. 3-Chloro-2-methyldienelactone + H2O <=> 3-Chloro-2-methylmaleylacetate (R09220, EC 3.1.1.45). Catalysed by carboxymethylenebutenolidase: MT7199_2085, MT7199_2798.
  2-Chloro-5-methyl-cis-dienelactone <=> 2-Chloro-5-methylmaleylacetate. 2-Chloro-5-methyl-cis-dienelactone + H2O <=> 2-Chloro-5-methylmaleylacetate (R09222, EC 3.1.1.45). Catalysed by carboxymethylenebutenolidase: MT7199_2085, MT7199_2798.
  (S)-Limonene <=> (4S)-Limonene-1,2-epoxide. (S)-Limonene + NADH + H+ + Oxygen <=> (4S)-Limonene-1,2-epoxide + NAD+ + H2O (R09385, EC 1.14.13.107). Catalysed by limonene 1,2-monooxygenase: MT7199_3681.
  (4S)-Limonene-1,2-epoxide <=> (1R,2R,4S)-Limonene-1,2-diol. (4S)-Limonene-1,2-epoxide + H2O <=> (1R,2R,4S)-Limonene-1,2-diol (R09387, EC 3.3.2.8). Catalysed by limonene-1,2-epoxide hydrolase: MT7199_2773.
  (S)-Limonene <=> (4S)-Limonene-1,2-epoxide. (S)-Limonene + NADPH + Oxygen + H+ <=> (4S)-Limonene-1,2-epoxide + NADP+ + H2O (R09389, EC 1.14.13.107). Catalysed by limonene 1,2-monooxygenase: MT7199_3681.
  (R)-Limonene <=> Limonene-1,2-epoxide. (R)-Limonene + NADPH + Oxygen + H+ <=> Limonene-1,2-epoxide + NADP+ + H2O (R09393, EC 1.14.13.107). Catalysed by limonene 1,2-monooxygenase: MT7199_3681.
  Cholesterol <=> Cholest-4-en-3-one. Cholesterol + NAD+ <=> Cholest-4-en-3-one + NADH + H+ (R09920, EC 1.1.1.145, 5.3.3.1). Catalysed by 3beta-hydroxy-Delta5-steroid dehydrogenase / steroid Delta-isomerase: MT7199_1133.
  5alpha-Androstane-3,17-dione <=> Androstenedione. 5alpha-Androstane-3,17-dione + Acceptor <=> Androstenedione + Reduced acceptor (R01834, EC 1.3.99.5). Catalysed by 3-oxo-5alpha-steroid 4-dehydrogenase: MT7199_1843.
  5-Androstene-3,17-dione <=> Androstenedione (R09955, EC 5.3.3.1). Catalysed by steroid Delta-isomerase: MT7199_0781.
  3,24-Dioxocholest-4-en-26-oyl-CoA <=> 3-Oxochol-4-en-24-oyl-CoA. 3,24-Dioxocholest-4-en-26-oyl-CoA + CoA <=> 3-Oxochol-4-en-24-oyl-CoA + Propanoyl-CoA (R13467, EC 2.3.1.16). Catalysed by acetyl-CoA acyltransferase: ltp1.
  3,22-Dioxochol-4-en-24-oyl-CoA <=> 3-Oxopregnene-20-carboxyl-CoA. 3,22-Dioxochol-4-en-24-oyl-CoA + CoA <=> 3-Oxopregnene-20-carboxyl-CoA + Acetyl-CoA (R13471, EC 2.3.1.16). Catalysed by acetyl-CoA acyltransferase: ltp1.
  17-Hydroxy-3-oxo-4-pregnene-20-carboxyl-CoA <=> Androstenedione. 17-Hydroxy-3-oxo-4-pregnene-20-carboxyl-CoA <=> Androstenedione + Propanoyl-CoA (R13474, EC 4.1.3.-). Catalysed by 17-hydroxy-3-oxo-4-pregnene-20-carboxyl-CoA lyase: MT7199_3602.
  (2E)-3-[(3aS,4S,5R,7aS)-5-Hydroxy-7a-methyl-1-oxooctahydro-1H-inden-4-yl]prop-2-enoyl-CoA <=> 3-[(3aS,4S,5R,7aS)-5-Hydroxy-7a-methyl-1-oxooctahydro-1H-inden-4-yl]-3-hydroxypropanoyl-CoA. (2E)-3-[(3aS,4S,5R,7aS)-5-Hydroxy-7a-methyl-1-oxooctahydro-1H-inden-4-yl]prop-2-enoyl-CoA + H2O <=> 3-[(3aS,4S,5R,7aS)-5-Hydroxy-7a-methyl-1-oxooctahydro-1H-inden-4-yl]-3-hydroxypropanoyl-CoA (R13477, EC 4.2.1.-). Catalysed by enoyl-CoA hydratase: hdtZ (MT7199_0132).
  3-[(3aS,4S,5R,7aS)-5-Hydroxy-7a-methyl-1-oxooctahydro-1H-inden-4-yl]-3-oxopropanoyl-CoA <=> (3aS,4S,5R,7aS)-5-Hydroxy-7a-methyl-1-oxooctahydro-1H-indene-4-carboxyl-CoA + Acetyl-CoA. 3-[(3aS,4S,5R,7aS)-5-Hydroxy-7a-methyl-1-oxooctahydro-1H-inden-4-yl]-3-oxopropanoyl-CoA + CoA <=> (3aS,4S,5R,7aS)-5-Hydroxy-7a-methyl-1-oxooctahydro-1H-indene-4-carboxyl-CoA + Acetyl-CoA (R13479, EC 2.3.1.16). Catalysed by acetyl-CoA acyltransferase: ltp1.
  9-Carboxy-6-methyl-3,7-dioxononanoyl-CoA <=> 7-Carboxy-4-methyl-5-oxoheptanoyl-CoA. 9-Carboxy-6-methyl-3,7-dioxononanoyl-CoA + CoA <=> 7-Carboxy-4-methyl-5-oxoheptanoyl-CoA + Acetyl-CoA (R13483, EC 2.3.1.16). Catalysed by acetyl-CoA acyltransferase: ltp1.

Other genes on the map:
  MT7199_0874: putative FATTY-ACID-CoA RACEMASE FAR [K01796; EC 5.1.99.4]
  mcr (MT7199_1172): putative ALPHA-METHYLACYL-CoA RACEMASE MCR (2-methylacyl-CoA racemase) (2-arylpropionyl-CoA epimerase) [K01796; EC 5.1.99.4]
  MT7199_3605: putative ACYL-CoA DEHYDROGENASE FADE29 [K22822; EC 1.3.99.-]
  MT7199_3626: putative ACYL-CoA DEHYDROGENASE FADE33 [K28221; EC 1.3.99.-]
  MT7199_3612: putative ENOYL-CoA HYDRATASE ECHA20 (ENOYL HYDRASE) (UNSATURATED ACYL-CoA HYDRATASE) (CROTONASE) [K28227; EC 4.1.-.-]

The pathway described above: Microbial metabolism in diverse environments - Mycobacterium tuberculosis 7199-99
KEGG pathway mtub01120

Modules complete in this genome:
  Pentose phosphate pathway (Pentose phosphate cycle) (M00004)
  Pentose phosphate pathway, oxidative phase, glucose-6P => ribulose-5P (M00006)
  Pentose phosphate pathway, non-oxidative phase, fructose-6P => ribose-5P (M00007)
  Assimilatory sulfate reduction, sulfate => H2S (M00176)
  Dissimilatory nitrate reduction, nitrate => ammonia (M00530)
  Phosphate acetyltransferase-acetate kinase pathway, acetyl-CoA => acetate (M00579)
  Methylcitrate cycle (M00982)
